One subsystem of Path2Models BMID000000140852, a genome-scale metabolic model of Methanocaldococcus vulcanius (strain ATCC 700851 / DSM 12094 / M7): 10 reactions and 20 genes.
The model assigns no subsystems; reactions are grouped by the KEGG pathway of their KEGG reaction, so a group may be only a fragment of its pathway. Arrows are two-way because the pipeline did not curate directions.

reaction | equation | compartment | EC | gene rule | PMID
1-(5-phospho-D-ribosyl)-ATP:diphosphate phospho-alpha-D-ribosyl-transferase | ATP + 5-phosphoribosyl diphosphate <-> diphosphate(3-) + 1-(5-phospho-D-ribosyl)-ATP | intracellular | 2.4.2.17 | hisG [Metvu_1340] or MetaCyc_GHFP_1355_MONOMER | -
Phosphoribosyl-ATP pyrophosphohydrolase | H(+) + diphosphate(3-) + 1-(5-phosphoribosyl)-5'-AMP <-> 1-(5-phospho-D-ribosyl)-ATP + H2O | intracellular | 3.6.1.31 | hisE [Metvu_1231] or MetaCyc_GHFP_1245_MONOMER | -
5-Amino-2-oxopentanoate:2-oxoglutarate aminotransferase | 3-(imidazol-4-yl)-2-oxopropyl phosphate(2-) + L-glutamate <-> L-histidinol phosphate(1-) + 2-oxoglutarate | intracellular | 2.6.1.9 | hisC [Metvu_0964] or MetaCyc_GHFP_975_MONOMER | -
L-Histidinol-phosphate phosphohydrolase | L-histidinol(1+) + phosphate <-> L-histidinol phosphate(1-) + H2O | intracellular | 3.1.3.15 | MetaCyc_GHFP_58_MONOMER | -
D-erythro-1-(Imidazol-4-yl)glycerol 3-phosphate hydro-lyase | 3-(imidazol-4-yl)-2-oxopropyl phosphate(2-) + H2O <-> D-erythro-1-(imidazol-4-yl)glycerol 3-phosphate(2-) | intracellular | 4.2.1.19 | hisB [Metvu_0885] or MetaCyc_GHFP_896_MONOMER | -
R04558 | H(+) + D-erythro-1-(imidazol-4-yl)glycerol 3-phosphate(2-) + 5-amino-1-(5-phospho-D-ribosyl)imidazole-4-carboxamide(2-) + L-glutamate <-> 5-[(5-phospho-1-deoxy-D-ribulos-1-ylimino)methylamino]-1-(5-phospho-D-ribosyl)imidazole-4-carboxamide + L-glutamine zwitterion | intracellular | 2.4.2.-, 4.1.3.- | hisF [Metvu_0824] or hisH [Metvu_1579] or MetaCyc_GHFP_1610_MONOMER | -
N-(5'-Phospho-D-ribosylformimino)-5-amino-1- (5''-phospho-D-ribosyl)-4-imidazolecarboxamide ketol-isomerase | 1-(5-phospho-D-ribosyl)-5-[(5-phospho-D-ribosylamino)methylideneamino]imidazole-4-carboxamide(4-) <-> 5-[(5-phospho-1-deoxy-D-ribulos-1-ylimino)methylamino]-1-(5-phospho-D-ribosyl)imidazole-4-carboxamide | intracellular | 5.3.1.16 | hisA [Metvu_1014] or METVU_RS07570 [Metvu_1539] or MetaCyc_GHFP_1025_MONOMER or MetaCyc_GHFP_835_MONOMER | -
1-(5-phospho-D-ribosyl)-AMP 1,6-hydrolase | 1-(5-phospho-D-ribosyl)-5-[(5-phospho-D-ribosylamino)methylideneamino]imidazole-4-carboxamide(4-) <-> 1-(5-phosphoribosyl)-5'-AMP + H2O | intracellular | 3.5.4.19 | hisI [Metvu_0741] or MetaCyc_GHFP_752_MONOMER | -
L-histidinal:NAD+ oxidoreductase | H2O + L-histidinal + NAD(+) <-> 2 H(+) + NADH(2-) + L-histidine zwitterion | intracellular | 1.1.1.23 | hisD [Metvu_1444] or MetaCyc_GHFP_1462_MONOMER | -
L-Histidinol:NAD+ oxidoreductase | H(+) + NADH(2-) + L-histidinal <-> L-histidinol(1+) + NAD(+) | intracellular | 1.1.1.23 | hisD [Metvu_1444] or MetaCyc_GHFP_1462_MONOMER | -

Genes: hisG, MetaCyc_GHFP_1355_MONOMER, hisD, MetaCyc_GHFP_1462_MONOMER, hisC, MetaCyc_GHFP_975_MONOMER, hisB, MetaCyc_GHFP_896_MONOMER, hisA, METVU_RS07570, MetaCyc_GHFP_1025_MONOMER, MetaCyc_GHFP_835_MONOMER, hisI, MetaCyc_GHFP_752_MONOMER, hisE, MetaCyc_GHFP_1245_MONOMER, hisF, hisH, MetaCyc_GHFP_1610_MONOMER, MetaCyc_GHFP_58_MONOMER

Subsystem: Histidine metabolism